Chondroitin sulfate degradation in Homo sapiens
Subsystem of blankName (saracardoso/Metabolic_Models), a genome-scale metabolic model of Homo sapiens. It holds 44 reactions and 17 genes.

1. MAR07501
   chondroitin sulfate A (GalNAc4S-GlcA) proteoglycan + H2O → [protein]-L-serine + chondroitin sulfate A (GalNAc4S-GlcA), free chain  (lysosome)
   MetaNetX MNXR96921

2. MAR07502, EC 3.1.6.12
   chondroitin sulfate A (GalNAc4S-GlcA), free chain + H2O → chondroitin sulfate A (GalNAc4S-GlcA), degradation product 1 + H+ + sulfate  (lysosome)
   Genes: ARSB
   MetaNetX MNXR104179

3. MAR07504, EC 3.2.1.52
   chondroitin sulfate A (GalNAc4S-GlcA), degradation product 1 + H2O → chondroitin sulfate A (GalNAc4S-GlcA), degradation product 2 + N-acetylgalactosamine  (lysosome)
   Genes: HEXB or HEXD or HEXA
   MetaNetX MNXR101819

4. MAR07505, EC 3.2.1.31
   chondroitin sulfate A (GalNAc4S-GlcA), degradation product 2 + H2O → chondroitin sulfate A (GalNAc4S-GlcA), degradation product 3 + glucuronate  (lysosome)
   Genes: KL or GUSB
   MetaNetX MNXR100158

5. MAR07506, EC 3.1.6.12
   chondroitin sulfate A (GalNAc4S-GlcA), degradation product 3 + H2O → chondroitin sulfate A (GalNAc4S-GlcA), degradation product 4 + H+ + sulfate  (lysosome)
   Genes: ARSB
   MetaNetX MNXR104180

6. MAR07507, EC 3.2.1.35, 3.2.1.52
   chondroitin sulfate A (GalNAc4S-GlcA), degradation product 4 + H2O → chondroitin sulfate A (GalNAc4S-GlcA), degradation product 5 + N-acetylgalactosamine  (lysosome)
   Genes: HEXB or HYAL2 or HYAL4 or SPAM1 or HYAL1 or HEXD or HYAL3 or HEXA
   MetaNetX MNXR101828

7. MAR07508
   chondroitin sulfate A (GalNAc4S-GlcA), degradation product 5 + 4 H2O → D-xylose + 2 galactose + glucuronate + H+ + sulfate  (lysosome)
   MetaNetX MNXR101072

8. MAR07503, EC 3.2.1.35, 3.2.1.52
   chondroitin sulfate A (GalNAc4S-GlcA), free chain + 2 H2O → chondroitin sulfate A (GalNAc4S-GlcA), degradation product 2 + H+ + N-acetylgalactosamine + sulfate  (lysosome)
   Genes: HEXB or HYAL2 or HYAL4 or SPAM1 or HYAL1 or HEXD or HYAL3 or HEXA
   MetaNetX MNXR101846 Closed in the default model.

9. MAR07513
   chondroitin sulfate B - dermatan sulfate (IdoA2S-GalNAc4S) proteoglycan + H2O → [protein]-L-serine + chondroitin sulfate B - dermatan sulfate (IdoA2S-GalNAc4S), free chain  (lysosome)
   MetaNetX MNXR96922

10. MAR07514, EC 3.1.6.12
   chondroitin sulfate B - dermatan sulfate (IdoA2S-GalNAc4S), free chain + H2O → chondroitin sulfate B - dermatan sulfate (IdoA2S-GalNAc4S), degradation product 1 + H+ + sulfate  (lysosome)
   Genes: ARSB
   MetaNetX MNXR104181

11. MAR07516, EC 3.2.1.52
   chondroitin sulfate B - dermatan sulfate (IdoA2S-GalNAc4S), degradation product 1 + H2O → chondroitin sulfate B - dermatan sulfate (IdoA2S-GalNAc4S), degradation product 2 + N-acetylgalactosamine  (lysosome)
   Genes: HEXB or HEXD or HEXA
   MetaNetX MNXR101829

12. MAR07517, EC 3.1.6.13
   chondroitin sulfate B - dermatan sulfate (IdoA2S-GalNAc4S), degradation product 2 + H2O → chondroitin sulfate B - dermatan sulfate (IdoA2S-GalNAc4S), degradation product 3 + H+ + sulfate  (lysosome)
   Genes: IDS
   MetaNetX MNXR104161

13. MAR07518, EC 3.2.1.76
   chondroitin sulfate B - dermatan sulfate (IdoA2S-GalNAc4S), degradation product 3 + H2O → chondroitin sulfate A (GalNAc4S-GlcA), degradation product 3 + L-iduronic acid  (lysosome)
   Genes: IDUA
   MetaNetX MNXR100800

14. MAR07515, EC 3.2.1.35, 3.2.1.52
   chondroitin sulfate B - dermatan sulfate (IdoA2S-GalNAc4S), free chain + 2 H2O → chondroitin sulfate B - dermatan sulfate (IdoA2S-GalNAc4S), degradation product 2 + H+ + N-acetylgalactosamine + sulfate  (lysosome)
   Genes: HEXB or HYAL2 or HYAL4 or SPAM1 or HYAL1 or HEXD or HYAL3 or HEXA
   MetaNetX MNXR101850 Closed in the default model.

15. MAR07525
   chondroitin sulfate C (GalNAc6S-GlcA) proteoglycan + H2O → [protein]-L-serine + chondroitin sulfate C (GalNAc6S-GlcA), free chain  (lysosome)
   MetaNetX MNXR96923

16. MAR07526, EC 3.1.6.4, 3.2.1.18, 3.2.1.23, 3.4.16.5
   chondroitin sulfate C (GalNAc6S-GlcA), free chain + H2O → chondroitin sulfate C (GalNAc6S-GlcA), degradation product 1 + H+ + sulfate  (lysosome)
   Genes: CTSA and GALNS and GLB1 and NEU1
   MetaNetX MNXR104229

17. MAR07528, EC 3.2.1.52
   chondroitin sulfate C (GalNAc6S-GlcA), degradation product 1 + H2O → chondroitin sulfate C (GalNAc6S-GlcA), degradation product 2 + N-acetylgalactosamine  (lysosome)
   Genes: HEXB or HEXD or HEXA
   MetaNetX MNXR101830

18. MAR07529, EC 3.2.1.31
   chondroitin sulfate C (GalNAc6S-GlcA), degradation product 2 + H2O → chondroitin sulfate C (GalNAc6S-GlcA), degradation product 3 + glucuronate  (lysosome)
   Genes: KL or GUSB
   MetaNetX MNXR100159

19. MAR07530, EC 3.1.6.4, 3.2.1.18, 3.2.1.23, 3.4.16.5
   chondroitin sulfate C (GalNAc6S-GlcA), degradation product 3 + H2O → chondroitin sulfate C (GalNAc6S-GlcA), degradation product 4 + H+ + sulfate  (lysosome)
   Genes: CTSA and GALNS and GLB1 and NEU1
   MetaNetX MNXR104230

20. MAR07532, EC 3.2.1.52
   chondroitin sulfate C (GalNAc6S-GlcA), degradation product 4 + H2O → chondroitin sulfate C (GalNAc6S-GlcA), degradation product 5 + N-acetylgalactosamine  (lysosome)
   Genes: HEXB or HEXD or HEXA
   MetaNetX MNXR101831

21. MAR07533
   chondroitin sulfate C (GalNAc6S-GlcA), degradation product 5 + 4 H2O → D-xylose + 2 galactose + glucuronate + H+ + sulfate  (lysosome)
   MetaNetX MNXR101073

22. MAR07531, EC 3.2.1.52
   chondroitin sulfate C (GalNAc6S-GlcA), degradation product 3 + 2 H2O → chondroitin sulfate C (GalNAc6S-GlcA), degradation product 5 + H+ + N-acetylgalactosamine + sulfate  (lysosome)
   Genes: HEXB or HEXD or HEXA
   MetaNetX MNXR101852

23. MAR07527, EC 3.2.1.52
   chondroitin sulfate C (GalNAc6S-GlcA), free chain + 2 H2O → chondroitin sulfate C (GalNAc6S-GlcA), degradation product 2 + H+ + N-acetylgalactosamine + sulfate  (lysosome)
   Genes: HEXB or HEXD or HEXA
   MetaNetX MNXR101851

24. MAR07541
   chondroitin sulfate D (GlcNAc6S-GlcA2S) proteoglycan + H2O → [protein]-L-serine + chondroitin sulfate D (GlcNAc6S-GlcA2S), free chain  (lysosome)
   MetaNetX MNXR96924

25. MAR07542, EC 3.1.6.4, 3.2.1.18, 3.2.1.23, 3.4.16.5
   chondroitin sulfate D (GlcNAc6S-GlcA2S), free chain + H2O → chondroitin sulfate D (GlcNAc6S-GlcA2S), degradation product 1 + H+ + sulfate  (lysosome)
   Genes: CTSA and GALNS and GLB1 and NEU1
   MetaNetX MNXR104231

26. MAR07544, EC 3.2.1.52
   chondroitin sulfate D (GlcNAc6S-GlcA2S), degradation product 1 + H2O → chondroitin sulfate D (GlcNAc6S-GlcA2S), degradation product 2 + N-acetylgalactosamine  (lysosome)
   Genes: HEXB or HEXD or HEXA
   MetaNetX MNXR101832

27. MAR07545
   chondroitin sulfate D (GlcNAc6S-GlcA2S), degradation product 2 + H2O → chondroitin sulfate D (GlcNAc6S-GlcA2S), degradation product 3 + H+ + sulfate  (lysosome)
   MetaNetX MNXR104162

28. MAR07546, EC 3.2.1.31
   chondroitin sulfate D (GlcNAc6S-GlcA2S), degradation product 3 + H2O → chondroitin sulfate D (GlcNAc6S-GlcA2S), degradation product 4 + glucuronate  (lysosome)
   Genes: KL or GUSB
   MetaNetX MNXR100160

29. MAR07547, EC 3.1.6.4, 3.2.1.18, 3.2.1.23, 3.4.16.5
   chondroitin sulfate D (GlcNAc6S-GlcA2S), degradation product 4 + H2O → chondroitin sulfate D (GlcNAc6S-GlcA2S), degradation product 5 + H+ + sulfate  (lysosome)
   Genes: CTSA and GALNS and GLB1 and NEU1
   MetaNetX MNXR104232

30. MAR07549, EC 3.2.1.52
   chondroitin sulfate D (GlcNAc6S-GlcA2S), degradation product 5 + H2O → chondroitin sulfate D (GlcNAc6S-GlcA2S), degradation product 6 + N-acetylgalactosamine  (lysosome)
   Genes: HEXB or HEXD or HEXA
   MetaNetX MNXR101833

31. MAR07550
   chondroitin sulfate D (GlcNAc6S-GlcA2S), degradation product 6 + H2O → chondroitin sulfate C (GalNAc6S-GlcA), degradation product 5 + H+ + sulfate  (lysosome)
   MetaNetX MNXR104163

32. MAR07548, EC 3.2.1.52
   chondroitin sulfate D (GlcNAc6S-GlcA2S), degradation product 4 + 2 H2O → chondroitin sulfate D (GlcNAc6S-GlcA2S), degradation product 6 + H+ + N-acetylgalactosamine + sulfate  (lysosome)
   Genes: HEXB or HEXD or HEXA
   MetaNetX MNXR101854

33. MAR07543, EC 3.2.1.52
   chondroitin sulfate D (GlcNAc6S-GlcA2S), free chain + 2 H2O → chondroitin sulfate D (GlcNAc6S-GlcA2S), degradation product 2 + H+ + N-acetylgalactosamine + sulfate  (lysosome)
   Genes: HEXB or HEXD or HEXA
   MetaNetX MNXR101853

34. MAR07557
   chondroitin sulfate E (GalNAc4,6diS-GlcA) proteoglycan + H2O → [protein]-L-serine + chondroitin sulfate E (GalNAc4,6diS-GlcA), free chain  (lysosome)
   MetaNetX MNXR96925

35. MAR07558, EC 3.1.6.12
   chondroitin sulfate E (GalNAc4,6diS-GlcA), free chain + H2O → chondroitin sulfate E (GalNAc4,6diS-GlcA), degradation product 1 + H+ + sulfate  (lysosome)
   Genes: ARSB
   MetaNetX MNXR104182

36. MAR07560, EC 3.1.6.4, 3.2.1.18, 3.2.1.23, 3.4.16.5
   chondroitin sulfate E (GalNAc4,6diS-GlcA), degradation product 1 + H2O → chondroitin sulfate E (GalNAc4,6diS-GlcA), degradation product 2 + H+ + sulfate  (lysosome)
   Genes: CTSA and GALNS and GLB1 and NEU1
   MetaNetX MNXR104233

37. MAR07561, EC 3.2.1.52
   chondroitin sulfate E (GalNAc4,6diS-GlcA), degradation product 2 + H2O → chondroitin sulfate E (GalNAc4,6diS-GlcA), degradation product 3 + N-acetylgalactosamine  (lysosome)
   Genes: HEXB or HEXD or HEXA
   MetaNetX MNXR101834

38. MAR07562, EC 3.2.1.31
   chondroitin sulfate E (GalNAc4,6diS-GlcA), degradation product 3 + H2O → chondroitin sulfate E (GalNAc4,6diS-GlcA), degradation product 4 + glucuronate  (lysosome)
   Genes: KL or GUSB
   MetaNetX MNXR100161

39. MAR07563, EC 3.2.1.52
   chondroitin sulfate E (GalNAc4,6diS-GlcA), degradation product 4 + 3 H2O → chondroitin sulfate E (GalNAc4,6diS-GlcA), degradation product 7 + 2 H+ + N-acetylgalactosamine + 2 sulfate  (lysosome)
   Genes: HEXB or HEXD or HEXA
   MetaNetX MNXR101856

40. MAR07567
   chondroitin sulfate E (GalNAc4,6diS-GlcA), degradation product 7 + 5 H2O → D-xylose + 2 galactose + glucuronate + 2 H+ + 2 sulfate  (lysosome)
   MetaNetX MNXR101074

41. MAR07564, EC 3.1.6.12
   chondroitin sulfate E (GalNAc4,6diS-GlcA), degradation product 4 + H2O → chondroitin sulfate E (GalNAc4,6diS-GlcA), degradation product 5 + H+ + sulfate  (lysosome)
   Genes: ARSB
   MetaNetX MNXR104183

42. MAR07565, EC 3.4.16.5, 3.2.1.35, 3.1.6.4, 3.2.1.23
   chondroitin sulfate E (GalNAc4,6diS-GlcA), degradation product 5 + H2O → chondroitin sulfate E (GalNAc4,6diS-GlcA), degradation product 6 + H+ + sulfate  (lysosome)
   Genes: CTSA or HYAL2 or HYAL4 or SPAM1 or HYAL1 or GALNS or GLB1 or HYAL3
   MetaNetX MNXR104234

43. MAR07566, EC 3.2.1.52
   chondroitin sulfate E (GalNAc4,6diS-GlcA), degradation product 6 + H2O → chondroitin sulfate E (GalNAc4,6diS-GlcA), degradation product 7 + N-acetylgalactosamine  (lysosome)
   Genes: HEXB or HEXD or HEXA
   MetaNetX MNXR101835

44. MAR07559, EC 3.2.1.35, 3.2.1.52
   chondroitin sulfate E (GalNAc4,6diS-GlcA), free chain + 3 H2O → chondroitin sulfate E (GalNAc4,6diS-GlcA), degradation product 3 + 2 H+ + N-acetylgalactosamine + 2 sulfate  (lysosome)
   Genes: HEXB or HYAL2 or HYAL4 or SPAM1 or HYAL1 or HEXD or HYAL3 or HEXA
   MetaNetX MNXR101855 Closed in the default model.

Genes: ARSB, HEXB, HYAL2, HYAL4, SPAM1, HYAL1, HEXD, HYAL3, HEXA, KL, GUSB, IDS, IDUA, CTSA, GALNS, GLB1, NEU1